Transport, Peroxisomal in Homo sapiens
Subsystem of UACC_257_Zielinski_2017_core (PhysiCelldFBA/dfba_sbml_models), a genome-scale metabolic model of Homo sapiens. It holds 12 reactions.
The model file names no subsystems; reactions are grouped by the subsystem or pathway that their identifiers have in BiGG, VMH, KEGG or MetaCyc, so a group may be only a fragment of its pathway.

- ADP [cytosol] <-> ADP [peroxisome]. ADP transporter, peroxisomal, no gene assigned.
- ATP [cytosol] <-> ATP [peroxisome]. ATP transporter, peroxisomal, no gene assigned.
- CO2 [cytosol] <-> CO2 [peroxisome]. CO2 peroxisomal transport, no gene assigned.
- CoA [cytosol] <-> CoA [peroxisome]. coenzyme A transport, peroxisomal, no gene assigned.
- Farnesyl diphosphate [peroxisome] <-> Farnesyl diphosphate [endoplasmic reticulum]. lipid, flip-flop intracellular transport, no gene assigned.
- H2O [cytosol] <-> H2O [peroxisome]. H2O transport, peroxisomal, no gene assigned.
- Hydroxymethylglutaryl-CoA [cytosol] <-> Hydroxymethylglutaryl-CoA [peroxisome]. Hydroxymethylglutaryl-CoA reversible peroxisomal transport, no gene assigned.
- H+ [cytosol] <-> H+ [peroxisome]. H transporter, peroxisome, no gene assigned.
- NADPH [cytosol] -> NADPH [peroxisome]. NADPH transporter, peroxisome, no gene assigned.
- NADP+ [peroxisome] -> NADP+ [cytosol]. NADP transporter, peroxisome, no gene assigned.
- O2 [cytosol] <-> O2 [peroxisome]. O2  transport, peroxisomal, no gene assigned.
- Diphosphate [cytosol] <-> Diphosphate [peroxisome]. Diphosphate transporter, peroxisome, no gene assigned.